One subsystem of output_orthofinder_from_HS (PaulineGHG/aucomana), a genome-scale metabolic model of an organism or community that the file does not name: 5 reactions and 7 genes.

1. transketolase
   D-sedoheptulose 7-phosphate + D-glyceraldehyde 3-phosphate ⇌ D-ribose 5-phosphate + D-xylulose 5-phosphate  (cytosol)
   Genes: (LF82_586 and LF82_2271) or (LF82_2270)

2. ribose 5-phosphate isomerase A
   D-ribose 5-phosphate ⇌ D-ribulose 5-phosphate  (cytosol)
   Genes: LF82_1922

3. ribulose-phosphate 3-epimerase
   D-ribulose 5-phosphate ⇌ D-xylulose 5-phosphate  (cytosol)
   Genes: LF82_1920

4. transketolase
   D-erythrose 4-phosphate + D-xylulose 5-phosphate ⇌ β-D-fructofuranose 6-phosphate + D-glyceraldehyde 3-phosphate  (cytosol)
   Genes: (LF82_586 and LF82_2271) or (LF82_2270)

5. transaldolase
   D-sedoheptulose 7-phosphate + D-glyceraldehyde 3-phosphate ⇌ β-D-fructofuranose 6-phosphate + D-erythrose 4-phosphate  (cytosol)
   Genes: (LF82_2215) or (LF82_2216)

Subsystem: pentose phosphate pathway (non-oxidative branch)